Porphyrin and chlorophyll metabolism in Rickettsia prowazekii str. GvV257
Subsystem of Path2Models BMID000000141746, a genome-scale metabolic model of Rickettsia prowazekii str. GvV257. It holds 11 reactions and 11 genes.
The model assigns no subsystems; reactions are grouped by the KEGG pathway of their KEGG reaction, so a group may be only a fragment of its pathway. Arrows are two-way because the pipeline did not curate directions.

1. succinyl-CoA:glycine C-succinyltransferase (decarboxylating), EC 2.3.1.37
   H(+) + glycine + succinyl-CoA(5-) <=> CoA + CO(2) + 5-aminolevulinate  (intracellular)
   Genes: MA5_01155

2. 5-aminolevulinate hydro-lyase (adding 5-aminolevulinate and cyclizing; porphobilinogen-forming), EC 4.2.1.24
   H(+) + 2 H2O + porphobilinogen(1-) <=> 2 5-aminolevulinate  (intracellular)
   Genes: MA5_03950

3. coproporphyrinogen-III:S-adenosyl-L-methionine oxidoreductase(decarboxylating), EC 1.3.99.22
   2 CO(2) + 2 5'-deoxyadenosine + protoporphyrinogen(2-) + 2 L-methionine zwitterion <=> 2 S-adenosyl-L-methionine + coproporphyrinogen III(4-)  (intracellular)
   Genes: MA5_02210 or MA5_01355

4. Coproporphyrinogen:oxygen oxidoreductase(decarboxylating), EC 1.3.3.3
   2 H(+) + dioxygen + coproporphyrinogen III(4-) <=> 2 CO(2) + 2 H2O + protoporphyrinogen(2-)  (intracellular)
   Genes: MA5_01355 or MA5_02210

5. Uroporphyrinogen-III carboxy-lyase, EC 4.1.1.37
   4 H(+) + uroporphyrinogen III(8-) <=> 4 CO(2) + coproporphyrinogen III(4-)  (intracellular)
   Genes: MA5_01370

6. Uroporphyrinogen I carboxy-lyase, EC 4.1.1.37
   4 H(+) + uroporphyrinogen I <=> 4 CO(2) + coproporphyrinogen I  (intracellular)
   Genes: MA5_01370

7. protoheme IX farnesyltransferase, EC 2.5.1.-
   H2O + heme b + Farnesyl diphosphate <=> diphosphate(3-) + ferroheme o  (intracellular)
   Genes: MA5_03050

8. R07412
   ferroheme o <=> heme a  (intracellular)
   Genes: MA5_02610

9. L-glutamate:tRNA(Glu) ligase (AMP-forming), EC 6.1.1.17, 6.1.1.24
   ATP + L-glutamate + tRNA(Glu) <=> diphosphate(3-) + AMP + L-glutamyl-tRNA(Glu)  (intracellular)
   Genes: MA5_00065 or MA5_02950

10. protoheme ferro-lyase (protoporphyrin-forming), EC 4.99.1.1
   2 H(+) + heme b <=> Fe(2+) + Protoporphyrin  (intracellular)
   Genes: MA5_01365

11. porphobilinogen:(4-[2-carboxyethyl]-3-[carboxymethyl]pyrrol-2-yl)methyltransferase (hydrolysing), EC 2.5.1.61, 4.2.1.24, 4.3.1.8
   H2O + 4 porphobilinogen(1-) <=> 4 NH4(+) + preuroporphyrinogen(8-)  (intracellular)
   Genes: MA5_03625